One subsystem of AGORA2 Staphylococcus aureus M1198, a genome-scale metabolic model of Staphylococcus aureus M1198, version 2.01: 9 reactions and 8 genes.

- Acetyl-CoA + Butanoyl-CoA ⇌ 3-Oxohexanoyl-CoA + CoA in the cytosol. acetyl-CoA C-acyltransferase (butanoyl-CoA) (r) (EC 2.3.1.16), encoded by (U73_RS16005 or U73_RS14965 or U73_RS14365) or (U73_RS16005 or U73_RS14965).
- Acetyl-CoA + Hexanoyl-CoA (n-C6:0CoA) ⇌ 3-Oxooctanoyl-CoA + CoA in the cytosol. acetyl-CoA C-acyltransferase (hexanoyl-CoA) (r) (EC 2.3.1.16), encoded by U73_RS14365 or U73_RS16005 or U73_RS14965.
- Acetyl-CoA + Octanoyl-CoA (n-C8:0CoA) ⇌ 3-Oxodecanoyl-CoA + CoA in the cytosol. acetyl-CoA C-acyltransferase (octanoyl-CoA) (r) (EC 2.3.1.16), encoded by U73_RS16005 or U73_RS14965 or U73_RS14365.
- Acetyl-CoA + Decanoyl-CoA (n-C10:0CoA) ⇌ 3-Oxododecanoyl-CoA + CoA in the cytosol. acetyl-CoA C-acyltransferase (decanoyl-CoA) (r) (EC 2.3.1.16), encoded by U73_RS14365 or U73_RS16005 or U73_RS14965.
- Acetyl-CoA + Dodecanoyl-CoA (n-C12:0CoA) ⇌ 3-Oxotetradecanoyl-CoA + CoA in the cytosol. acetyl-CoA C-acyltransferase (dodecanoyl-CoA) (r) (EC 2.3.1.16), encoded by U73_RS16005 or U73_RS14965 or U73_RS14365.
- Acetyl-CoA + Tetradecanoyl-CoA (n-C14:0CoA) ⇌ 3-oxopalmitoyl-CoA(4-) + CoA in the cytosol. acetyl-CoA C-acyltransferase (tetradecanoyl-CoA) (r) (EC 2.3.1.16), encoded by U73_RS14965 or U73_RS16005 or U73_RS14365.
- Acetyl-CoA + ATP + Bicarbonate → ADP + H+ + Malonyl-CoA + phosphate in the cytosol. Acetyl Coenzyme A Carboxylase (EC 6.4.1.2), encoded by U73_RS07495 or U73_RS07500.
- acyl carrier protein + Malonyl-CoA ⇌ CoA + Malonyl-[acyl-carrier protein] in the cytosol. Malonyl Coenzyme A-Acp Transacylase (EC 2.3.1.85), encoded by U73_RS05650.
- acyl carrier protein + Acetyl-CoA ⇌ Acetyl-ACP + CoA in the cytosol. Acetyl Coenzyme A Acp Transacylase (EC 2.3.1.38), encoded by U73_RS04430 and U73_RS04435.

Subsystem: Fatty acid oxidation